Organism: Mus musculus
Category: Metabolic
Propagated by homology from PW021589

## Summary
A triglyceride (TG, triacylglycerol, TAG, or triacylglyceride) is an ester derived from glycerol and three fatty acids. Triglycerides are the main constituents of body fat in humans and other animals, as well as vegetable fat. They are also present in the blood to enable the bidirectional transference of adipose fat and blood glucose from the liver, and are a major component of human skin oils (Wikipedia). De novo biosynthesis of triglycerides is also known as the phosphatidic acid pathway, and it is mainly associated with the liver and adipose tissue. All membrane-localized enzymes are coloured dark green in the image. First, dihydroxyacetone phosphate (or glycerone phosphate) from glycolysis is used by the cytosolic enzyme glycerol-3-phosphate dehydrogenase [NAD(+)] to synthesize sn-glycerol 3-phosphate. Second, the mitochondrial outer membrane enzyme glycerol-3-phosphate acyltransferase esterifies an acyl-group to the sn-1 position of sn-glycerol 3-phosphate to form 1-acyl-sn-glycerol 3-phosphate (lysophosphatidic acid or LPA). The next three steps are localized to the endoplasmic reticulum membrane. The enzyme 1-acyl-sn-glycerol-3-phosphate acyltransferase converts LPA into phosphatidic acid (1,2-diacyl-sn-glycerol 3-phosphate) by esterifying an acyl-group to the sn-2 position of the glycerol backbone. Next, magnesium-dependent phosphatidate phosphatase catalyzes the conversion of phosphatidic acid into diacylglycerol. Last, the enzyme diacylglycerol O-acyltransferase synthesizes triacylglycerol from diacylglycerol and a fatty acyl-CoA.

## Reactions and transport
1. NADH + Dihydroxyacetone phosphate + Hydrogen Ion => NAD + Glycerol 3-phosphate; enzyme: Glycerol-3-phosphate dehydrogenase [NAD(+)], cytoplasmic (Gpd1)
2. Myristoleoyl-CoA + Glycerol 3-phosphate => Coenzyme A + LPA(14:1(9Z)/0:0); enzyme: Glycerol-3-phosphate acyltransferase 1, mitochondrial (Gpam)
3. Transport: LPA(14:1(9Z)/0:0) [Mitochondrial Outer Membrane] => LPA(14:1(9Z)/0:0) [Endoplasmic Reticulum Membrane]
4. Stearoyl-CoA + LPA(14:1(9Z)/0:0) => Coenzyme A + PA(14:1(9Z)/18:0); enzyme: 1-acyl-sn-glycerol-3-phosphate acyltransferase beta (Agpat2)
5. Water + PA(14:1(9Z)/18:0) => DG(14:1(9Z)/18:0/0:0) + Phosphate; enzyme: Phosphatidate phosphatase LPIN1 (Lpin1)
6. DG(14:1(9Z)/18:0/0:0) + Stearidonoyl-CoA => Coenzyme A + TG(14:1(9Z)/18:0/18:4(6Z,9Z,12Z,15Z)); enzyme: Diacylglycerol O-acyltransferase 1 (Dgat1)

## Linked pathways
Glycolysis via Dihydroxyacetone phosphate

## Proteins
Diacylglycerol O-acyltransferase 1 (Dgat1, Q9Z2A7); Glycerol-3-phosphate acyltransferase 1, mitochondrial (Gpam, Q61586); Phosphatidate phosphatase LPIN1 (Lpin1, Q91ZP3); 1-acyl-sn-glycerol-3-phosphate acyltransferase beta (Agpat2, Q8K3K7); Glycerol-3-phosphate dehydrogenase [NAD(+)], cytoplasmic (Gpd1, P13707)

## Metabolites
Coenzyme A; DG(14:1(9Z)/18:0/0:0); Dihydroxyacetone phosphate; Glycerol 3-phosphate; Hydrogen Ion; LPA(14:1(9Z)/0:0); Myristoleoyl-CoA; NAD; NADH; PA(14:1(9Z)/18:0); Phosphate; Stearidonoyl-CoA; Stearoyl-CoA; TG(14:1(9Z)/18:0/18:4(6Z,9Z,12Z,15Z)); Water

## References
PMID 8944226

Pathway: De Novo Triacylglycerol Biosynthesis TG(14:1(9Z)/18:0/18:4(6Z,9Z,12Z,15Z)) (SMP0064449, PW065459)